Sphingolipid metabolism - Vibrio vulnificus CMCP6
KEGG pathway vvu00600
Organism: Vibrio vulnificus CMCP6 (Prokaryotes > Bacteria > other Gammaproteobacteria > Vibrio)
Projected from a reference pathway through KEGG orthologs, so not all of it need apply to this organism.
Class: Metabolism > Lipid metabolism

[Reactions]
* Digalactosylceramide => Galactosylceramide. Digalactosylceramide + H2O <=> Galactosylceramide + D-Galactose (R04019, EC 3.2.1.22). Catalysed by alpha-galactosidase: VV2_1330, VV1_2890.
* Lactosylceramide => Glucosylceramide. Lactosylceramide + H2O <=> Glucosylceramide + D-Galactose (R03355, EC 3.2.1.23). Catalysed by beta-galactosidase: VV2_1327.
* Gangliotriaosylceramide-II3 sulfate => Lactosylceramide sulfate. Gangliotriaosylceramide-II3 sulfate + H2O <=> Lactosylceramide sulfate + N-Acetyl-D-galactosamine (R12963, EC 3.2.1.52). Catalysed by hexosaminidase: VV1_0241, VV1_1666, VV2_0591.
* Globoside => alpha-D-Galactosyl-(1->4)-beta-D-galactosyl-(1->4)-beta-D-glucosyl-(1<->1)-ceramide. alpha-D-Galactosyl-(1->4)-beta-D-galactosyl-(1->4)-beta-D-glucosyl-(1<->1)-ceramide + N-Acetyl-D-galactosamine <=> Globoside + H2O (R04184, EC 3.2.1.52). Catalysed by hexosaminidase: VV1_0241, VV1_1666, VV2_0591.
* alpha-D-Galactosyl-(1->4)-beta-D-galactosyl-(1->4)-beta-D-glucosyl-(1<->1)-ceramide => Lactosylceramide. alpha-D-Galactosyl-(1->4)-beta-D-galactosyl-(1->4)-beta-D-glucosyl-(1<->1)-ceramide + H2O <=> D-Galactose + Lactosylceramide (R03618, EC 3.2.1.22). Catalysed by alpha-galactosidase: VV2_1330, VV1_2890.
* N-Acetyl-D-galactosaminyl-(N-acetylneuraminyl)-D-galactosyl-D-glucosylceramide => GM3. N-Acetyl-D-galactosaminyl-(N-acetylneuraminyl)-D-galactosyl-D-glucosylceramide + H2O <=> GM3 + N-Acetyl-D-galactosamine (R04586, EC 3.2.1.52). Catalysed by hexosaminidase: VV1_0241, VV1_1666, VV2_0591.
* GA2 => Lactosylceramide. GA2 + H2O <=> Lactosylceramide + N-Acetyl-D-galactosamine (R03492, EC 3.2.1.52). Catalysed by hexosaminidase: VV1_0241, VV1_1666, VV2_0591.
